Pathway: Biosynthesis of secondary metabolites - Xanthomonas citri pv. citri MN11 (part 1 of 3)
KEGG pathway xcr01110
Organism: Xanthomonas citri pv. citri MN11 (Prokaryotes > Bacteria > other Gammaproteobacteria > Xanthomonas)
The steps and any description are KEGG's general ones. This genome's genes are matched to them by orthology.
Class: Pathway map

Valine/isoleucine biosynthesis, pyruvate => valine / 2-oxobutanoate => isoleucine (module M00019, complete in this genome)
Step 1: Pyruvate <=> (S)-2-Acetolactate. (S)-2-Acetolactate + CO2 <=> 2 Pyruvate (R00226, EC 2.2.1.6). Catalysed by acetolactate synthase I/II/III large subunit: J163_03612; acetolactate synthase II small subunit: J163_03613.
Step 2: (S)-2-Acetolactate <=> 3-Hydroxy-3-methyl-2-oxobutanoic acid (R05071, EC 1.1.1.86). Catalysed by ketol-acid reductoisomerase: J163_03611.
Step 3: 3-Hydroxy-3-methyl-2-oxobutanoic acid <=> (R)-2,3-Dihydroxy-3-methylbutanoate. (R)-2,3-Dihydroxy-3-methylbutanoate + NADP+ <=> 3-Hydroxy-3-methyl-2-oxobutanoic acid + NADPH + H+ (R04440, EC 1.1.1.86). Catalysed by ketol-acid reductoisomerase: J163_03611.
* Alternative to steps 2-3: (S)-2-Acetolactate => (R)-2,3-Dihydroxy-3-methylbutanoate. (R)-2,3-Dihydroxy-3-methylbutanoate + NADP+ <=> (S)-2-Acetolactate + NADPH + H+ (R04439, EC 1.1.1.86). Catalysed by ketol-acid reductoisomerase: J163_03611.
Step 4: (R)-2,3-Dihydroxy-3-methylbutanoate <=> 3-Methyl-2-oxobutanoic acid. (R)-2,3-Dihydroxy-3-methylbutanoate <=> 3-Methyl-2-oxobutanoic acid + H2O (R04441, EC 4.2.1.9). Catalysed by dihydroxy-acid dehydratase: J163_00462.
Step 5: 3-Methyl-2-oxobutanoic acid <=> L-Valine. L-Valine + 2-Oxoglutarate <=> 3-Methyl-2-oxobutanoic acid + L-Glutamate (R01214, EC 2.6.1.42). Catalysed by branched-chain amino acid aminotransferase: J163_01049.
Step 6: New starting compound: 2-Oxobutanoate <=> (S)-2-Aceto-2-hydroxybutanoate. Pyruvate + 2-Oxobutanoate <=> (S)-2-Aceto-2-hydroxybutanoate + CO2 (R08648, EC 2.2.1.6). Catalysed by acetolactate synthase I/II/III large subunit: J163_03612; acetolactate synthase II small subunit: J163_03613.
Step 7: (S)-2-Aceto-2-hydroxybutanoate <=> (R)-3-Hydroxy-3-methyl-2-oxopentanoate (R05069, EC 1.1.1.86). Catalysed by ketol-acid reductoisomerase: J163_03611.
Step 8: (R)-3-Hydroxy-3-methyl-2-oxopentanoate <=> (R)-2,3-Dihydroxy-3-methylpentanoate. (R)-2,3-Dihydroxy-3-methylpentanoate + NADP+ <=> (R)-3-Hydroxy-3-methyl-2-oxopentanoate + NADPH + H+ (R05068, EC 1.1.1.86). Catalysed by ketol-acid reductoisomerase: J163_03611.
Step 9: (R)-2,3-Dihydroxy-3-methylpentanoate <=> (S)-3-Methyl-2-oxopentanoic acid. (R)-2,3-Dihydroxy-3-methylpentanoate <=> (S)-3-Methyl-2-oxopentanoic acid + H2O (R05070, EC 4.2.1.9). Catalysed by dihydroxy-acid dehydratase: J163_00462.
Step 10: (S)-3-Methyl-2-oxopentanoic acid <=> L-Isoleucine. L-Isoleucine + 2-Oxoglutarate <=> (S)-3-Methyl-2-oxopentanoic acid + L-Glutamate (R02199, EC 2.6.1.42). Catalysed by branched-chain amino acid aminotransferase: J163_01049.

Histidine biosynthesis, PRPP => histidine (module M00026, complete in this genome)
Step 1: 5-Phospho-alpha-D-ribose 1-diphosphate <=> 1-(5-Phospho-D-ribosyl)-ATP. 1-(5-Phospho-D-ribosyl)-ATP + Diphosphate <=> ATP + 5-Phospho-alpha-D-ribose 1-diphosphate (R01071, EC 2.4.2.17). Catalysed by ATP phosphoribosyltransferase: J163_01972.
Step 2: 1-(5-Phospho-D-ribosyl)-ATP <=> Phosphoribosyl-AMP. 1-(5-Phospho-D-ribosyl)-ATP + H2O <=> Phosphoribosyl-AMP + Diphosphate (R04035, EC 3.6.1.31). Catalysed by phosphoribosyl-AMP cyclohydrolase / phosphoribosyl-ATP pyrophosphohydrolase: J163_01979.
Step 3: Phosphoribosyl-AMP <=> 5-(5-Phospho-D-ribosylaminoformimino)-1-(5-phosphoribosyl)-imidazole-4-carboxamide. Phosphoribosyl-AMP + H2O <=> 5-(5-Phospho-D-ribosylaminoformimino)-1-(5-phosphoribosyl)-imidazole-4-carboxamide (R04037, EC 3.5.4.19). Catalysed by phosphoribosyl-AMP cyclohydrolase / phosphoribosyl-ATP pyrophosphohydrolase: J163_01979.
Step 4: 5-(5-Phospho-D-ribosylaminoformimino)-1-(5-phosphoribosyl)-imidazole-4-carboxamide <=> N-(5'-Phospho-D-1'-ribulosylformimino)-5-amino-1-(5''-phospho-D-ribosyl)-4-imidazolecarboxamide (R04640, EC 5.3.1.16). Catalysed by phosphoribosylformimino-5-aminoimidazole carboxamide ribotide isomerase: J163_01977.
Step 5: N-(5'-Phospho-D-1'-ribulosylformimino)-5-amino-1-(5''-phospho-D-ribosyl)-4-imidazolecarboxamide <=> D-erythro-1-(Imidazol-4-yl)glycerol 3-phosphate. N-(5'-Phospho-D-1'-ribulosylformimino)-5-amino-1-(5''-phospho-D-ribosyl)-4-imidazolecarboxamide + L-Glutamine <=> D-erythro-1-(Imidazol-4-yl)glycerol 3-phosphate + 1-(5'-Phosphoribosyl)-5-amino-4-imidazolecarboxamide + L-Glutamate (R04558, EC 4.3.2.10). Catalysed by imidazole glycerol-phosphate synthase subunit HisF: J163_01978; imidazole glycerol-phosphate synthase subunit HisH: J163_01976.
Step 6: D-erythro-1-(Imidazol-4-yl)glycerol 3-phosphate <=> 3-(Imidazol-4-yl)-2-oxopropyl phosphate. D-erythro-1-(Imidazol-4-yl)glycerol 3-phosphate <=> 3-(Imidazol-4-yl)-2-oxopropyl phosphate + H2O (R03457, EC 4.2.1.19). Catalysed by imidazoleglycerol-phosphate dehydratase / histidinol-phosphatase: J163_01975.
Step 7: 3-(Imidazol-4-yl)-2-oxopropyl phosphate <=> L-Histidinol phosphate. L-Histidinol phosphate + 2-Oxoglutarate <=> 3-(Imidazol-4-yl)-2-oxopropyl phosphate + L-Glutamate (R03243, EC 2.6.1.9). Catalysed by histidinol-phosphate aminotransferase: J163_01776, J163_01974, J163_03582.
Step 8: L-Histidinol phosphate <=> L-Histidinol. L-Histidinol phosphate + H2O <=> L-Histidinol + Orthophosphate (R03013, EC 3.1.3.15). Catalysed by imidazoleglycerol-phosphate dehydratase / histidinol-phosphatase: J163_01975.
Step 9: L-Histidinol <=> L-Histidinal. L-Histidinol + NAD+ <=> L-Histidinal + NADH + H+ (R03012, EC 1.1.1.23). Catalysed by histidinol dehydrogenase: J163_01973.
Step 10: L-Histidinal <=> L-Histidine. L-Histidinal + H2O + NAD+ <=> L-Histidine + NADH + H+ (R01163, EC 1.1.1.23). Catalysed by histidinol dehydrogenase: J163_01973.

Riboflavin biosynthesis, plants and bacteria, GTP => riboflavin/FMN/FAD (module M00125, complete in this genome)
Step 1: GTP <=> 2,5-Diamino-6-(5-phospho-D-ribosylamino)pyrimidin-4(3H)-one. GTP + 4 H2O <=> Formate + 2,5-Diamino-6-(5-phospho-D-ribosylamino)pyrimidin-4(3H)-one + 2 Orthophosphate (R00425, EC 3.5.4.25). Catalysed by GTP cyclohydrolase II: J163_03942; 3,4-dihydroxy 2-butanone 4-phosphate synthase / GTP cyclohydrolase II: J163_00869.
Step 2: 2,5-Diamino-6-(5-phospho-D-ribosylamino)pyrimidin-4(3H)-one <=> 5-Amino-6-(5'-phosphoribosylamino)uracil. 2,5-Diamino-6-(5-phospho-D-ribosylamino)pyrimidin-4(3H)-one + H2O <=> 5-Amino-6-(5'-phosphoribosylamino)uracil + Ammonia (R03459, EC 3.5.4.26). Catalysed by diaminohydroxyphosphoribosylaminopyrimidine deaminase / 5-amino-6-(5-phosphoribosylamino)uracil reductase: J163_00865.
Step 3: 5-Amino-6-(5'-phosphoribosylamino)uracil <=> 5-Amino-6-(5'-phospho-D-ribitylamino)uracil. 5-Amino-6-(5'-phospho-D-ribitylamino)uracil + NADP+ <=> 5-Amino-6-(5'-phosphoribosylamino)uracil + NADPH + H+ (R03458, EC 1.1.1.193). Catalysed by diaminohydroxyphosphoribosylaminopyrimidine deaminase / 5-amino-6-(5-phosphoribosylamino)uracil reductase: J163_00865.
Step 4: 5-Amino-6-(5'-phospho-D-ribitylamino)uracil <=> 5-Amino-6-(1-D-ribitylamino)uracil. 5-Amino-6-(5'-phospho-D-ribitylamino)uracil + H2O <=> 5-Amino-6-(1-D-ribitylamino)uracil + Orthophosphate (R07280, EC 3.1.3.104). Catalysed by FMN hydrolase / 5-amino-6-(5-phospho-D-ribitylamino)uracil phosphatase: J163_04113.
Step 5: New starting compound: D-Ribulose 5-phosphate <=> L-3,4-Dihydroxybutan-2-one 4-phosphate. D-Ribulose 5-phosphate <=> L-3,4-Dihydroxybutan-2-one 4-phosphate + Formate (R07281, EC 4.1.99.12). Catalysed by 3,4-dihydroxy 2-butanone 4-phosphate synthase / GTP cyclohydrolase II: J163_00869.
Step 6: 5-Amino-6-(1-D-ribitylamino)uracil + L-3,4-Dihydroxybutan-2-one 4-phosphate <=> 6,7-Dimethyl-8-(D-ribityl)lumazine. 5-Amino-6-(1-D-ribitylamino)uracil + L-3,4-Dihydroxybutan-2-one 4-phosphate <=> 6,7-Dimethyl-8-(D-ribityl)lumazine + 2 H2O + Orthophosphate (R04457, EC 2.5.1.78). Catalysed by 6,7-dimethyl-8-ribityllumazine synthase: J163_00870.
Step 7: 6,7-Dimethyl-8-(D-ribityl)lumazine <=> Riboflavin. 2 6,7-Dimethyl-8-(D-ribityl)lumazine <=> Riboflavin + 5-Amino-6-(1-D-ribitylamino)uracil (R00066, EC 2.5.1.9). Catalysed by riboflavin synthase: J163_00868.
Step 8: Riboflavin <=> FMN. ATP + Riboflavin <=> ADP + FMN (R00549, EC 2.7.1.26). Catalysed by riboflavin kinase / FMN adenylyltransferase: J163_01391.
Step 9: FMN <=> FAD. ATP + FMN <=> Diphosphate + FAD (R00161, EC 2.7.7.2). Catalysed by riboflavin kinase / FMN adenylyltransferase: J163_01391.

Heme biosynthesis, plants and bacteria, glutamate => heme (module M00121, complete in this genome)
Step 1: L-Glutamate <=> L-Glutamyl-tRNA(Glu). tRNA(Glu) + L-Glutamate + ATP <=> L-Glutamyl-tRNA(Glu) + Diphosphate + AMP (R05578, EC 6.1.1.17). Catalysed by glutamyl-tRNA synthetase: J163_03013.
Step 2: L-Glutamyl-tRNA(Glu) <=> (S)-4-Amino-5-oxopentanoate. L-Glutamyl-tRNA(Glu) + NADPH + H+ <=> (S)-4-Amino-5-oxopentanoate + tRNA(Glu) + NADP+ (R04109, EC 1.2.1.70). Catalysed by glutamyl-tRNA reductase: J163_01067.
Step 3: (S)-4-Amino-5-oxopentanoate <=> 5-Aminolevulinate. 5-Aminolevulinate <=> (S)-4-Amino-5-oxopentanoate (R02272, EC 5.4.3.8). Catalysed by glutamate-1-semialdehyde 2,1-aminomutase: J163_03579, J163_04373.
Step 4: 5-Aminolevulinate <=> Porphobilinogen. 2 5-Aminolevulinate <=> Porphobilinogen + 2 H2O (R00036, EC 4.2.1.24). Catalysed by porphobilinogen synthase: J163_04167.
Step 5: Porphobilinogen <=> Hydroxymethylbilane. 4 Porphobilinogen + H2O <=> Hydroxymethylbilane + 4 Ammonia (R00084, EC 2.5.1.61). Catalysed by hydroxymethylbilane synthase: J163_00740.
Step 6: Hydroxymethylbilane <=> Uroporphyrinogen III. Hydroxymethylbilane <=> Uroporphyrinogen III + H2O (R03165, EC 4.2.1.75). Catalysed by uroporphyrinogen-III synthase: J163_00330.
Step 7: Uroporphyrinogen III <=> Coproporphyrinogen III. Uroporphyrinogen III <=> Coproporphyrinogen III + 4 CO2 (R03197, EC 4.1.1.37). Catalysed by uroporphyrinogen decarboxylase: J163_03174.
Step 8: Coproporphyrinogen III <=> Protoporphyrinogen IX. Coproporphyrinogen III + Oxygen <=> Protoporphyrinogen IX + 2 CO2 + 2 H2O (R03220, EC 1.3.3.3). Catalysed by coproporphyrinogen III oxidase: J163_04237.
Step 9: Protoporphyrinogen IX => Protoporphyrin. Protoporphyrinogen IX + 3 Acceptor <=> Protoporphyrin + 3 Reduced acceptor (R12605, EC 1.3.99.-). Catalysed by protoporphyrinogen IX oxidase: J163_01544.
Step 10: Protoporphyrin <=> Heme. Protoporphyrin + Fe2+ <=> Heme + 2 H+ (R00310, EC 4.98.1.1). Catalysed by protoporphyrin/coproporphyrin ferrochelatase: J163_04353.

Siroheme biosynthesis, glutamyl-tRNA => siroheme (module M00846, complete in this genome)
Step 1: L-Glutamyl-tRNA(Glu) <=> (S)-4-Amino-5-oxopentanoate. Reaction R04109 (J163_01067), as in step 2 of module M00121.
Step 2: (S)-4-Amino-5-oxopentanoate <=> 5-Aminolevulinate. Reaction R02272 (J163_03579, J163_04373), as in step 3 of module M00121.
Step 3: 5-Aminolevulinate <=> Porphobilinogen. Reaction R00036 (J163_04167), as in step 4 of module M00121.
Step 4: Porphobilinogen <=> Hydroxymethylbilane. Reaction R00084 (J163_00740), as in step 5 of module M00121.
Step 5: Hydroxymethylbilane <=> Uroporphyrinogen III. Reaction R03165 (J163_00330), as in step 6 of module M00121.
Step 6: Uroporphyrinogen III <=> Precorrin 2. 2 S-Adenosyl-L-methionine + Uroporphyrinogen III <=> 2 S-Adenosyl-L-homocysteine + Precorrin 2 (R03194, EC 2.1.1.107). Catalysed by uroporphyrin-III C-methyltransferase / precorrin-2 dehydrogenase / sirohydrochlorin ferrochelatase: J163_03498; uroporphyrin-III C-methyltransferase: J163_02301; uroporphyrin-III C-methyltransferase: J163_00329.
Step 7: Precorrin 2 <=> Sirohydrochlorin. Precorrin 2 + NAD+ <=> Sirohydrochlorin + NADH + H+ (R03947, EC 1.3.1.76). Catalysed by uroporphyrin-III C-methyltransferase / precorrin-2 dehydrogenase / sirohydrochlorin ferrochelatase: J163_03498; precorrin-2 dehydrogenase: J163_02303.
Step 8: Sirohydrochlorin <=> Siroheme. Siroheme + 2 H+ <=> Fe2+ + Sirohydrochlorin (R02864, EC 4.99.1.4). Catalysed by uroporphyrin-III C-methyltransferase / precorrin-2 dehydrogenase / sirohydrochlorin ferrochelatase: J163_03498.

Shikimate pathway, phosphoenolpyruvate + erythrose-4P => chorismate (module M00022, complete in this genome)
Step 1: Phosphoenolpyruvate + D-Erythrose 4-phosphate <=> 2-Dehydro-3-deoxy-D-arabino-heptonate 7-phosphate. Phosphoenolpyruvate + D-Erythrose 4-phosphate + H2O <=> 2-Dehydro-3-deoxy-D-arabino-heptonate 7-phosphate + Orthophosphate (R01826, EC 2.5.1.54). Catalysed by 3-deoxy-7-phosphoheptulonate synthase: J163_00663, J163_01123.
Step 2: 2-Dehydro-3-deoxy-D-arabino-heptonate 7-phosphate <=> 3-Dehydroquinate. 2-Dehydro-3-deoxy-D-arabino-heptonate 7-phosphate <=> 3-Dehydroquinate + Orthophosphate (R03083, EC 4.2.3.4). Catalysed by 3-dehydroquinate synthase: J163_03172.
Step 3: 3-Dehydroquinate <=> 3-Dehydroshikimate. 3-Dehydroquinate <=> 3-Dehydroshikimate + H2O (R03084, EC 4.2.1.10). Catalysed by 3-dehydroquinate dehydratase I: J163_04333; 3-dehydroquinate dehydratase II: J163_00650.
Step 4: 3-Dehydroshikimate <=> Shikimate. Shikimate + NADP+ <=> 3-Dehydroshikimate + NADPH + H+ (R02413, EC 1.1.1.25). Catalysed by shikimate dehydrogenase: J163_04161.
Step 5: Shikimate <=> Shikimate 3-phosphate. ATP + Shikimate <=> ADP + Shikimate 3-phosphate (R02412, EC 2.7.1.71). Catalysed by shikimate kinase: J163_03171.
Step 6: Shikimate 3-phosphate <=> 5-O-(1-Carboxyvinyl)-3-phosphoshikimate. Phosphoenolpyruvate + Shikimate 3-phosphate <=> Orthophosphate + 5-O-(1-Carboxyvinyl)-3-phosphoshikimate (R03460, EC 2.5.1.19). Catalysed by 3-phosphoshikimate 1-carboxyvinyltransferase: J163_01799.
Step 7: 5-O-(1-Carboxyvinyl)-3-phosphoshikimate <=> Chorismate. 5-O-(1-Carboxyvinyl)-3-phosphoshikimate <=> Chorismate + Orthophosphate (R01714, EC 4.2.3.5). Catalysed by chorismate synthase: J163_02890.

Tryptophan biosynthesis, chorismate => tryptophan (module M00023, complete in this genome)
Step 1: Chorismate <=> Anthranilate. Chorismate + Ammonia <=> Anthranilate + Pyruvate + H2O (R00985, EC 4.1.3.27). Catalysed by anthranilate synthase component I: J163_00595; anthranilate synthase component II: J163_00597. Alternatively: Chorismate + L-Glutamine <=> Anthranilate + Pyruvate + L-Glutamate (R00986, EC 4.1.3.27). Catalysed by anthranilate synthase component I: J163_00595; anthranilate synthase component II: J163_00597.
Step 2: Anthranilate <=> N-(5-Phospho-D-ribosyl)anthranilate. N-(5-Phospho-D-ribosyl)anthranilate + Diphosphate <=> Anthranilate + 5-Phospho-alpha-D-ribose 1-diphosphate (R01073, EC 2.4.2.18). Catalysed by anthranilate phosphoribosyltransferase: J163_00599.
Step 3: N-(5-Phospho-D-ribosyl)anthranilate <=> 1-(2-Carboxyphenylamino)-1-deoxy-D-ribulose 5-phosphate (R03509, EC 5.3.1.24). Catalysed by phosphoribosylanthranilate isomerase: J163_02883.
Step 4: 1-(2-Carboxyphenylamino)-1-deoxy-D-ribulose 5-phosphate <=> Indoleglycerol phosphate. 1-(2-Carboxyphenylamino)-1-deoxy-D-ribulose 5-phosphate <=> Indoleglycerol phosphate + CO2 + H2O (R03508, EC 4.1.1.48). Catalysed by indole-3-glycerol phosphate synthase: J163_00600.
Step 5: Indoleglycerol phosphate <=> L-Tryptophan. L-Serine + Indoleglycerol phosphate <=> L-Tryptophan + D-Glyceraldehyde 3-phosphate + H2O (R02722, EC 4.2.1.20). Catalysed by tryptophan synthase alpha chain: J163_02879; tryptophan synthase beta chain: J163_02881.

Glyoxylate cycle (module M00012, complete in this genome)
Step 1: Acetyl-CoA + Oxaloacetate <=> Citrate. Citrate + CoA <=> Acetyl-CoA + H2O + Oxaloacetate (R00351, EC 2.3.3.1, 2.3.3.5). Catalysed by citrate synthase: J163_03547; 2-methylcitrate synthase: J163_01268.
Step 2: Citrate <=> cis-Aconitate. Citrate <=> cis-Aconitate + H2O (R01325, EC 4.2.1.3). Catalysed by aconitate hydratase: J163_02026; aconitate hydratase 2 / 2-methylisocitrate dehydratase: J163_02029.
Step 3: cis-Aconitate <=> Isocitrate. Isocitrate <=> cis-Aconitate + H2O (R01900, EC 4.2.1.3). Catalysed by aconitate hydratase: J163_02026; aconitate hydratase 2 / 2-methylisocitrate dehydratase: J163_02029.
Step 4: Isocitrate <=> Glyoxylate. Isocitrate <=> Succinate + Glyoxylate (R00479, EC 4.1.3.1). Catalysed by isocitrate/methylisocitrate lyase: J163_00372.
Step 5: Acetyl-CoA + Glyoxylate <=> (S)-Malate. (S)-Malate + CoA <=> Acetyl-CoA + H2O + Glyoxylate (R00472, EC 2.3.3.9). Catalysed by malate synthase: J163_00371.
Step 6: (S)-Malate <=> Oxaloacetate. (S)-Malate + NAD+ <=> Oxaloacetate + NADH + H+ (R00342, EC 1.1.1.37). Catalysed by malate dehydrogenase: J163_01129.

Threonine biosynthesis, aspartate => homoserine => threonine (module M00018, complete in this genome)
Step 1: L-Aspartate <=> 4-Phospho-L-aspartate. ATP + L-Aspartate <=> ADP + 4-Phospho-L-aspartate (R00480, EC 2.7.2.4). Catalysed by bifunctional aspartokinase / homoserine dehydrogenase 1: J163_01964; bifunctional diaminopimelate decarboxylase / aspartate kinase: J163_03071.
Step 2: 4-Phospho-L-aspartate <=> L-Aspartate 4-semialdehyde. L-Aspartate 4-semialdehyde + Orthophosphate + NADP+ <=> 4-Phospho-L-aspartate + NADPH + H+ (R02291, EC 1.2.1.11). Catalysed by aspartate-semialdehyde dehydrogenase: J163_02888.
Step 3: L-Aspartate 4-semialdehyde <=> L-Homoserine. L-Homoserine + NAD+ <=> L-Aspartate 4-semialdehyde + NADH + H+ (R01773, EC 1.1.1.3). Catalysed by homoserine dehydrogenase: J163_03199; bifunctional aspartokinase / homoserine dehydrogenase 1: J163_01964. Alternatively: L-Homoserine + NADP+ <=> L-Aspartate 4-semialdehyde + NADPH + H+ (R01775, EC 1.1.1.3). Catalysed by homoserine dehydrogenase: J163_03199; bifunctional aspartokinase / homoserine dehydrogenase 1: J163_01964.
Step 4: L-Homoserine <=> O-Phospho-L-homoserine. ATP + L-Homoserine <=> ADP + O-Phospho-L-homoserine (R01771, EC 2.7.1.39). Catalysed by homoserine kinase: J163_01965.
Step 5: O-Phospho-L-homoserine <=> L-Threonine. O-Phospho-L-homoserine + H2O <=> L-Threonine + Orthophosphate (R01466, EC 4.2.3.1). Catalysed by threonine synthase: J163_01967.

Pantothenate biosynthesis, valine/L-aspartate => pantothenate (module M00119, complete in this genome)
Step 1: L-Valine <=> 3-Methyl-2-oxobutanoic acid. Reaction R01214 (J163_01049), as in step 5 of module M00019.
Step 2: 3-Methyl-2-oxobutanoic acid <=> 2-Dehydropantoate. 5,10-Methylenetetrahydrofolate + 3-Methyl-2-oxobutanoic acid + H2O <=> Tetrahydrofolate + 2-Dehydropantoate (R01226, EC 2.1.2.11). Catalysed by 3-methyl-2-oxobutanoate hydroxymethyltransferase: J163_01930.
Step 3: 2-Dehydropantoate <=> (R)-Pantoate. (R)-Pantoate + NADP+ <=> 2-Dehydropantoate + NADPH + H+ (R02472, EC 1.1.1.169). Catalysed by 2-dehydropantoate 2-reductase: J163_04195.
Step 4: New starting compound: L-Aspartate <=> beta-Alanine. L-Aspartate <=> beta-Alanine + CO2 (R00489, EC 4.1.1.11). Catalysed by aspartate 1-decarboxylase: J163_01932.
Step 5: (R)-Pantoate + beta-Alanine <=> Pantothenate. ATP + (R)-Pantoate + beta-Alanine <=> AMP + Diphosphate + Pantothenate (R02473, EC 6.3.2.1). Catalysed by pantoate--beta-alanine ligase: J163_01931.

Leucine biosynthesis, 2-oxoisovalerate => 2-oxoisocaproate (module M00432, complete in this genome)
Step 1: 3-Methyl-2-oxobutanoic acid + Acetyl-CoA <=> alpha-Isopropylmalate. alpha-Isopropylmalate + CoA <=> Acetyl-CoA + 3-Methyl-2-oxobutanoic acid + H2O (R01213, EC 2.3.3.13). Catalysed by 2-isopropylmalate synthase: J163_03615.
Step 2: alpha-Isopropylmalate <=> (2R,3S)-3-Isopropylmalate. alpha-Isopropylmalate <=> 2-Isopropylmaleate + H2O (R03968, EC 4.2.1.33). Catalysed by 3-isopropylmalate/(R)-2-methylmalate dehydratase large subunit: J163_03618; 3-isopropylmalate/(R)-2-methylmalate dehydratase small subunit: J163_03617. Then: (2R,3S)-3-Isopropylmalate <=> 2-Isopropylmaleate + H2O (R04001, EC 4.2.1.33). Catalysed by 3-isopropylmalate/(R)-2-methylmalate dehydratase large subunit: J163_03618; 3-isopropylmalate/(R)-2-methylmalate dehydratase small subunit: J163_03617.
Step 3: (2R,3S)-3-Isopropylmalate => 4-Methyl-2-oxopentanoate. (2R,3S)-3-Isopropylmalate + NAD+ <=> (2S)-2-Isopropyl-3-oxosuccinate + NADH + H+ (R04426, EC 1.1.1.85). Catalysed by 3-isopropylmalate dehydrogenase: J163_03616. Then: 4-Methyl-2-oxopentanoate + CO2 <=> (2S)-2-Isopropyl-3-oxosuccinate (R01652). Non-enzymatic.

dTDP-L-Rha biosynthesis, Glc-1P => dTDP-L-Rha (module M00793, complete in this genome)
Step 1: D-Glucose 1-phosphate <=> dTDP-glucose. dTTP + D-Glucose 1-phosphate <=> Diphosphate + dTDP-glucose (R02328, EC 2.7.7.24). Catalysed by glucose-1-phosphate thymidylyltransferase: J163_03741.
Step 2: dTDP-glucose <=> dTDP-4-oxo-6-deoxy-D-glucose. dTDP-glucose <=> dTDP-4-oxo-6-deoxy-D-glucose + H2O (R06513, EC 4.2.1.46). Catalysed by dTDP-glucose 4,6-dehydratase: J163_03742.
Step 3: dTDP-4-oxo-6-deoxy-D-glucose <=> dTDP-4-dehydro-beta-L-rhamnose (R06514, EC 5.1.3.13). Catalysed by dTDP-4-dehydrorhamnose 3,5-epimerase: J163_03740.
Step 4: dTDP-4-dehydro-beta-L-rhamnose <=> dTDP-L-rhamnose. dTDP-L-rhamnose + NADP+ <=> dTDP-4-dehydro-beta-L-rhamnose + NADPH + H+ (R02777, EC 1.1.1.133). Catalysed by dTDP-4-dehydrorhamnose reductase: J163_03739.

Phenylalanine biosynthesis, chorismate => phenylpyruvate => phenylalanine (module M00024, complete in this genome)
Step 1: Chorismate <=> Prephenate (R01715, EC 5.4.99.5). Catalysed by chorismate mutase: J163_03804; chorismate mutase / prephenate dehydratase: J163_01798.
Step 2: Prephenate <=> Phenylpyruvate. Prephenate <=> Phenylpyruvate + H2O + CO2 (R01373, EC 4.2.1.51, 4.2.1.91). Catalysed by cyclohexadienyl dehydratase: J163_00715; chorismate mutase / prephenate dehydratase: J163_01798.
Step 3: Phenylpyruvate <=> L-Phenylalanine. L-Phenylalanine + 2-Oxoglutarate <=> Phenylpyruvate + L-Glutamate (R00694, EC 2.6.1.57, 2.6.1.9). Catalysed by histidinol-phosphate aminotransferase: J163_01776, J163_01974, J163_03582; aromatic-amino-acid transaminase: J163_00236.

C5 isoprenoid biosynthesis, non-mevalonate pathway (module M00096, partly present)
Step 1: D-Glyceraldehyde 3-phosphate + Pyruvate <=> 1-Deoxy-D-xylulose 5-phosphate. Pyruvate + D-Glyceraldehyde 3-phosphate <=> 1-Deoxy-D-xylulose 5-phosphate + CO2 (R05636, EC 2.2.1.7). Catalysed by 1-deoxy-D-xylulose-5-phosphate synthase: J163_02730.
Step 2: 1-Deoxy-D-xylulose 5-phosphate <=> 2-C-Methyl-D-erythritol 4-phosphate. 2-C-Methyl-D-erythritol 4-phosphate + NADP+ <=> 1-Deoxy-D-xylulose 5-phosphate + NADPH + H+ (R05688, EC 1.1.1.267). Catalysed by 1-deoxy-D-xylulose-5-phosphate reductoisomerase: J163_01557.
Step 3: 2-C-Methyl-D-erythritol 4-phosphate <=> 4-(Cytidine 5'-diphospho)-2-C-methyl-D-erythritol. 2-C-Methyl-D-erythritol 4-phosphate + CTP <=> 4-(Cytidine 5'-diphospho)-2-C-methyl-D-erythritol + Diphosphate (R05633, EC 2.7.7.60). Catalysed by 2-C-methyl-D-erythritol 4-phosphate cytidylyltransferase: J163_01863.
Step 4: 4-(Cytidine 5'-diphospho)-2-C-methyl-D-erythritol <=> 2-Phospho-4-(cytidine 5'-diphospho)-2-C-methyl-D-erythritol. 4-(Cytidine 5'-diphospho)-2-C-methyl-D-erythritol + ATP <=> 2-Phospho-4-(cytidine 5'-diphospho)-2-C-methyl-D-erythritol + ADP (R05634, EC 2.7.1.148). Catalysed by 4-diphosphocytidyl-2-C-methyl-D-erythritol kinase: J163_01070.
Step 5: 2-Phospho-4-(cytidine 5'-diphospho)-2-C-methyl-D-erythritol <=> 2-C-Methyl-D-erythritol 2,4-cyclodiphosphate. 2-Phospho-4-(cytidine 5'-diphospho)-2-C-methyl-D-erythritol <=> 2-C-Methyl-D-erythritol 2,4-cyclodiphosphate + CMP (R05637, EC 4.6.1.12). Catalysed by 2-C-methyl-D-erythritol 2,4-cyclodiphosphate synthase: J163_01864.
Step 6: 2-C-Methyl-D-erythritol 2,4-cyclodiphosphate <=> 1-Hydroxy-2-methyl-2-butenyl 4-diphosphate. 2-C-Methyl-D-erythritol 2,4-cyclodiphosphate + 2 Reduced ferredoxin <=> 1-Hydroxy-2-methyl-2-butenyl 4-diphosphate + H2O + 2 Oxidized ferredoxin (R08689, EC 1.17.7.1). Catalysed by (E)-4-hydroxy-3-methylbut-2-enyl-diphosphate synthase: J163_01943. Alternatively: 1-Hydroxy-2-methyl-2-butenyl 4-diphosphate + H2O + Oxidized flavodoxin <=> 2-C-Methyl-D-erythritol 2,4-cyclodiphosphate + Reduced flavodoxin (R10859, EC 1.17.7.3). Catalysed by (E)-4-hydroxy-3-methylbut-2-enyl-diphosphate synthase: J163_01943.
Step 7: 1-Hydroxy-2-methyl-2-butenyl 4-diphosphate <=> Isopentenyl diphosphate. 1-Hydroxy-2-methyl-2-butenyl 4-diphosphate + 2 Reduced ferredoxin + 2 H+ <=> Isopentenyl diphosphate + 2 Oxidized ferredoxin + H2O (R05884, EC 1.17.7.4). Catalysed by 4-hydroxy-3-methylbut-2-en-1-yl diphosphate reductase: J163_01394.
Step 8: Isopentenyl diphosphate <=> Dimethylallyl diphosphate. Reaction R01123. No gene is listed for this step.

Lysine biosynthesis, DAP aminotransferase pathway, aspartate => lysine (module M00527, partly present)
Step 1: L-Aspartate <=> 4-Phospho-L-aspartate. Reaction R00480 (J163_01964, J163_03071), as in step 1 of module M00018.
Step 2: 4-Phospho-L-aspartate <=> L-Aspartate 4-semialdehyde. Reaction R02291 (J163_02888), as in step 2 of module M00018.
Step 3: L-Aspartate 4-semialdehyde <=> (2S,4S)-4-Hydroxy-2,3,4,5-tetrahydrodipicolinate. L-Aspartate 4-semialdehyde + Pyruvate <=> (2S,4S)-4-Hydroxy-2,3,4,5-tetrahydrodipicolinate + H2O (R10147, EC 4.3.3.7). Catalysed by 4-hydroxy-tetrahydrodipicolinate synthase: J163_01902.
Step 4: (2S,4S)-4-Hydroxy-2,3,4,5-tetrahydrodipicolinate <=> 2,3,4,5-Tetrahydrodipicolinate. 2,3,4,5-Tetrahydrodipicolinate + NAD+ + H2O <=> (2S,4S)-4-Hydroxy-2,3,4,5-tetrahydrodipicolinate + NADH + H+ (R04198, EC 1.17.1.8). Catalysed by 4-hydroxy-tetrahydrodipicolinate reductase: J163_02004. Alternatively: 2,3,4,5-Tetrahydrodipicolinate + NADP+ + H2O <=> (2S,4S)-4-Hydroxy-2,3,4,5-tetrahydrodipicolinate + NADPH + H+ (R04199, EC 1.17.1.8). Catalysed by 4-hydroxy-tetrahydrodipicolinate reductase: J163_02004.
Step 5: 2,3,4,5-Tetrahydrodipicolinate <=> LL-2,6-Diaminoheptanedioate. Reaction R07613. No gene is listed for this step.
Step 6: LL-2,6-Diaminoheptanedioate <=> meso-2,6-Diaminoheptanedioate (R02735, EC 5.1.1.7). Catalysed by diaminopimelate epimerase: J163_00751.
Step 7: meso-2,6-Diaminoheptanedioate <=> L-Lysine. meso-2,6-Diaminoheptanedioate <=> L-Lysine + CO2 (R00451, EC 4.1.1.20). Catalysed by diaminopimelate decarboxylase: J163_03338; bifunctional diaminopimelate decarboxylase / aspartate kinase: J163_03071.

Ubiquinone biosynthesis, prokaryotes, chorismate (+ polyprenyl-PP) => ubiquinol (module M00117, partly present)
Step 1: Chorismate <=> 4-Hydroxybenzoate. 4-Hydroxybenzoate + Pyruvate <=> Chorismate (R01302, EC 4.1.3.40). Catalysed by chorismate lyase / 3-hydroxybenzoate synthase: J163_04231.
Step 2: 4-Hydroxybenzoate + all-trans-Polyprenyl diphosphate <=> 4-Hydroxy-3-polyprenylbenzoate. all-trans-Polyprenyl diphosphate + 4-Hydroxybenzoate <=> 4-Hydroxy-3-polyprenylbenzoate + Diphosphate (R05000, EC 2.5.1.39). Catalysed by 4-hydroxybenzoate polyprenyltransferase: J163_00508.
